# Phosphatidylcholine:ceramide cholinephosphotransferase 1 (gene SGMS1, UniProt Q86VZ5, HMDBP00775, locus 10q11.2); also called Medulla oblongata-derived protein, Protein Mob, Sphingomyelin synthase 1, Transmembrane protein 23 (part 1 of 12)

Organism: Homo sapiens
Type: enzyme
EC: 2.7.8.27, 2.7.8.48, 3.1.4.3, 3.1.4.62
Location: Golgi apparatus membrane; Multi-pass membrane protein
General function: Involved in catalytic activity
Specific function: Bidirectional lipid cholinephosphotransferase capable of converting phosphatidylcholine (PC) and ceramide to sphingomyelin (SM) and diacylglycerol (DAG) and vice versa. Direction is dependent on the relative concentrations of DAG and ceramide as phosphocholine acceptors. Directly and specifically recognizes the choline head group on the substrate. Also requires two fatty chains on the choline-P donor molecule in order to be recognized efficiently as a substrate. Does not function strictly as a SM synthase. Suppresses BAX-mediated apoptosis and also prevents cell death in response to stimuli such as hydrogen peroxide, osmotic stress, elevated temperature and exogenously supplied sphingolipids. May protect against cell death by reversing the stress-inducible increase in levels of proapoptotic ceramide. Required for cell growth
Domains: PAP2 (PF01569), SAM_1 (PF00536)

## Pathways
Fabry disease (SMP00525); Gaucher Disease (SMP00349); Globoid Cell Leukodystrophy (SMP00348); Krabbe disease (SMP00526); Metachromatic Leukodystrophy (MLD) (SMP00347); Starch and sucrose metabolism (map00500)

## Associated metabolites
PC(16:0/16:0); PC(18:1(9Z)/18:1(9Z)); PC(14:0/14:0); PC(14:0/14:1(9Z)); PC(14:0/15:0); PC(14:0/16:0); PC(14:0/16:1(9Z)); PC(14:0/18:0); PC(14:0/18:1(11Z)); PC(14:0/18:1(9Z)); PC(14:0/18:2(9Z,12Z)); PC(14:0/18:3(6Z,9Z,12Z)); PC(14:0/18:3(9Z,12Z,15Z)); PC(14:0/18:4(6Z,9Z,12Z,15Z)); PC(14:0/20:0); PC(14:0/20:1(11Z)); PC(14:0/20:2(11Z,14Z)); PC(14:0/20:3(5Z,8Z,11Z)); PC(14:0/20:3(8Z,11Z,14Z)); PC(14:0/20:4(5Z,8Z,11Z,14Z)); PC(14:0/20:4(8Z,11Z,14Z,17Z)); PC(14:0/20:5(5Z,8Z,11Z,14Z,17Z)); PC(14:0/22:0); PC(14:0/22:1(13Z)); PC(14:0/22:2(13Z,16Z)); PC(14:0/22:4(7Z,10Z,13Z,16Z)); PC(14:0/22:5(4Z,7Z,10Z,13Z,16Z)); PC(14:0/22:5(7Z,10Z,13Z,16Z,19Z)); PC(14:0/22:6(4Z,7Z,10Z,13Z,16Z,19Z)); PC(14:0/24:0); PC(14:0/24:1(15Z)); PC(14:0/P-16:0); PC(14:0/P-18:0); PC(14:0/P-18:1(11Z)); PC(14:0/P-18:1(9Z)); PC(14:1(9Z)/14:0); PC(14:1(9Z)/14:1(9Z)); PC(14:1(9Z)/15:0); PC(14:1(9Z)/16:0); PC(14:1(9Z)/16:1(9Z)); PC(14:1(9Z)/18:0); PC(14:1(9Z)/18:1(11Z)); PC(14:1(9Z)/18:1(9Z)); PC(14:1(9Z)/18:2(9Z,12Z)); PC(14:1(9Z)/18:3(6Z,9Z,12Z)); PC(14:1(9Z)/18:3(9Z,12Z,15Z)); PC(14:1(9Z)/18:4(6Z,9Z,12Z,15Z)); PC(14:1(9Z)/20:0); PC(14:1(9Z)/20:1(11Z)); PC(14:1(9Z)/20:2(11Z,14Z)); PC(14:1(9Z)/20:3(5Z,8Z,11Z)); PC(14:1(9Z)/20:3(8Z,11Z,14Z)); PC(14:1(9Z)/20:4(5Z,8Z,11Z,14Z)); PC(14:1(9Z)/20:4(8Z,11Z,14Z,17Z)); PC(14:1(9Z)/20:5(5Z,8Z,11Z,14Z,17Z)); PC(14:1(9Z)/22:0); PC(14:1(9Z)/22:1(13Z)); PC(14:1(9Z)/22:2(13Z,16Z)); PC(14:1(9Z)/22:4(7Z,10Z,13Z,16Z)); PC(14:1(9Z)/22:5(4Z,7Z,10Z,13Z,16Z)); PC(14:1(9Z)/22:5(7Z,10Z,13Z,16Z,19Z)); PC(14:1(9Z)/22:6(4Z,7Z,10Z,13Z,16Z,19Z)); PC(14:1(9Z)/24:0); PC(14:1(9Z)/24:1(15Z)); PC(14:1(9Z)/P-16:0); PC(14:1(9Z)/P-18:0); PC(14:1(9Z)/P-18:1(11Z)); PC(14:1(9Z)/P-18:1(9Z)); PC(15:0/14:0); PC(15:0/14:1(9Z)); PC(15:0/15:0); PC(15:0/16:0); PC(15:0/16:1(9Z)); PC(15:0/18:0); PC(15:0/18:1(11Z)); PC(15:0/18:1(9Z)); PC(15:0/18:2(9Z,12Z)); PC(15:0/18:3(6Z,9Z,12Z)); PC(15:0/18:3(9Z,12Z,15Z)); PC(15:0/18:4(6Z,9Z,12Z,15Z)); PC(15:0/20:0); PC(15:0/20:1(11Z)); PC(15:0/20:2(11Z,14Z)); PC(15:0/20:3(5Z,8Z,11Z)); PC(15:0/20:3(8Z,11Z,14Z)); PC(15:0/20:4(5Z,8Z,11Z,14Z)); PC(15:0/20:4(8Z,11Z,14Z,17Z)); PC(15:0/20:5(5Z,8Z,11Z,14Z,17Z)); PC(15:0/22:1(13Z)); PC(15:0/22:0); PC(15:0/22:2(13Z,16Z)); PC(15:0/22:4(7Z,10Z,13Z,16Z)); PC(15:0/22:5(4Z,7Z,10Z,13Z,16Z)); PC(15:0/22:5(7Z,10Z,13Z,16Z,19Z)); PC(15:0/22:6(4Z,7Z,10Z,13Z,16Z,19Z)); PC(15:0/24:0); PC(15:0/24:1(15Z)); PC(15:0/P-16:0); PC(15:0/P-18:0); PC(15:0/P-18:1(11Z)); PC(15:0/P-18:1(9Z)); PC(16:0/14:0); PC(16:0/14:1(9Z)); PC(16:0/15:0); PC(16:0/16:1(9Z)); PC(16:0/18:0); PC(16:0/18:1(11Z)); PC(16:0/18:1(9Z)); PC(16:0/18:2(9Z,12Z)); PC(16:0/18:3(6Z,9Z,12Z)); PC(16:0/18:3(9Z,12Z,15Z)); PC(16:0/18:4(6Z,9Z,12Z,15Z)); PC(16:0/20:0); PC(16:0/20:1(11Z)); PC(16:0/20:2(11Z,14Z)); PC(16:0/20:3(5Z,8Z,11Z)); PC(16:0/20:3(8Z,11Z,14Z)); PC(16:0/20:4(5Z,8Z,11Z,14Z)); PC(16:0/20:4(8Z,11Z,14Z,17Z)); PC(16:0/20:5(5Z,8Z,11Z,14Z,17Z)); PC(16:0/22:0); PC(16:0/22:1(13Z)); PC(16:0/22:2(13Z,16Z)); PC(16:0/22:4(7Z,10Z,13Z,16Z)); PC(16:0/22:5(4Z,7Z,10Z,13Z,16Z)); PC(16:0/22:5(7Z,10Z,13Z,16Z,19Z)); PC(16:0/22:6(4Z,7Z,10Z,13Z,16Z,19Z)); PC(16:0/24:0); PC(16:0/24:1(15Z)); PC(16:0/P-16:0); PC(16:0/P-18:0); PC(16:0/P-18:1(11Z)); PC(16:0/P-18:1(9Z)); PC(16:1(9Z)/14:0); PC(16:1(9Z)/14:1(9Z)); PC(16:1(9Z)/15:0); PC(16:1(9Z)/16:0); PC(16:1(9Z)/16:1(9Z)); PC(16:1(9Z)/18:0); PC(16:1(9Z)/18:1(11Z)); PC(16:1(9Z)/18:1(9Z)); PC(16:1(9Z)/18:2(9Z,12Z)); PC(16:1(9Z)/18:3(6Z,9Z,12Z)); PC(16:1(9Z)/18:3(9Z,12Z,15Z)); PC(16:1(9Z)/18:4(6Z,9Z,12Z,15Z)); PC(16:1(9Z)/20:0); PC(16:1(9Z)/20:1(11Z)); PC(16:1(9Z)/20:2(11Z,14Z)); PC(16:1(9Z)/20:3(5Z,8Z,11Z)); PC(16:1(9Z)/20:3(8Z,11Z,14Z)); PC(16:1(9Z)/20:4(5Z,8Z,11Z,14Z)); PC(16:1(9Z)/20:4(8Z,11Z,14Z,17Z)); PC(16:1(9Z)/20:5(5Z,8Z,11Z,14Z,17Z)); PC(16:1(9Z)/22:0); PC(16:1(9Z)/22:1(13Z)); PC(16:1(9Z)/22:2(13Z,16Z)); PC(16:1(9Z)/22:4(7Z,10Z,13Z,16Z)); PC(16:1(9Z)/22:5(4Z,7Z,10Z,13Z,16Z)); PC(16:1(9Z)/22:6(4Z,7Z,10Z,13Z,16Z,19Z)); PC(16:1(9Z)/22:5(7Z,10Z,13Z,16Z,19Z)); PC(16:1(9Z)/24:0); PC(16:1(9Z)/24:1(15Z)); PC(16:1(9Z)/P-16:0); PC(16:1(9Z)/P-18:0); PC(16:1(9Z)/P-18:1(11Z)); PC(16:1(9Z)/P-18:1(9Z)); PC(18:0/14:0); PC(18:0/14:1(9Z)); PC(18:0/15:0); PC(18:0/16:0); PC(18:0/16:1(9Z)); PC(18:0/18:0); PC(18:0/18:1(11Z)); PC(18:0/18:1(9Z)); PC(18:0/18:2(9Z,12Z)); PC(18:0/18:3(6Z,9Z,12Z)); PC(18:0/18:3(9Z,12Z,15Z)); PC(18:0/18:4(6Z,9Z,12Z,15Z)); PC(18:0/20:0); PC(18:0/20:1(11Z)); PC(18:0/20:2(11Z,14Z)); PC(18:0/20:3(5Z,8Z,11Z)); PC(18:0/20:3(8Z,11Z,14Z)); PC(18:0/20:4(5Z,8Z,11Z,14Z)); PC(18:0/20:4(8Z,11Z,14Z,17Z)); PC(18:0/20:5(5Z,8Z,11Z,14Z,17Z)); PC(18:0/22:0); PC(18:0/22:1(13Z)); PC(18:0/22:2(13Z,16Z)); PC(18:0/22:4(7Z,10Z,13Z,16Z)); PC(18:0/22:5(4Z,7Z,10Z,13Z,16Z)); PC(18:0/22:5(7Z,10Z,13Z,16Z,19Z)); PC(18:0/22:6(4Z,7Z,10Z,13Z,16Z,19Z)); PC(18:0/24:0); PC(18:0/24:1(15Z)); PC(18:0/P-16:0); PC(18:0/P-18:0); PC(18:0/P-18:1(11Z)); PC(18:0/P-18:1(9Z)); PC(18:1(11Z)/14:0); PC(18:1(11Z)/14:1(9Z)); PC(18:1(11Z)/15:0); PC(18:1(11Z)/16:0); PC(18:1(11Z)/16:1(9Z)); PC(18:1(11Z)/18:0); PC(18:1(11Z)/18:1(11Z)); PC(18:1(11Z)/18:1(9Z)); PC(18:1(11Z)/18:2(9Z,12Z)); PC(18:1(11Z)/18:3(6Z,9Z,12Z)); PC(18:1(11Z)/18:3(9Z,12Z,15Z)); PC(18:1(11Z)/18:4(6Z,9Z,12Z,15Z)); PC(18:1(11Z)/20:0); PC(18:1(11Z)/20:1(11Z)); PC(18:1(11Z)/20:2(11Z,14Z)); PC(18:1(11Z)/20:3(5Z,8Z,11Z)); PC(18:1(11Z)/20:3(8Z,11Z,14Z)); PC(18:1(11Z)/20:4(5Z,8Z,11Z,14Z)); PC(18:1(11Z)/20:4(8Z,11Z,14Z,17Z)); PC(18:1(11Z)/20:5(5Z,8Z,11Z,14Z,17Z)); PC(18:1(11Z)/22:0); PC(18:1(11Z)/22:1(13Z)); PC(18:1(11Z)/22:2(13Z,16Z)); PC(18:1(11Z)/22:4(7Z,10Z,13Z,16Z)); PC(18:1(11Z)/22:5(4Z,7Z,10Z,13Z,16Z)); PC(18:1(11Z)/22:5(7Z,10Z,13Z,16Z,19Z)); PC(18:1(11Z)/22:6(4Z,7Z,10Z,13Z,16Z,19Z)); PC(18:1(11Z)/24:0); PC(18:1(11Z)/24:1(15Z)); PC(18:1(11Z)/P-16:0); PC(18:1(11Z)/P-18:0); PC(18:1(11Z)/P-18:1(11Z)); PC(18:1(11Z)/P-18:1(9Z)); PC(18:1(9Z)/14:0); PC(18:1(9Z)/14:1(9Z)); PC(18:1(9Z)/15:0); PC(18:1(9Z)/16:0); PC(18:1(9Z)/16:1(9Z)); PC(18:1(9Z)/18:0); PC(18:1(9Z)/18:1(11Z)); PC(18:1(9Z)/18:2(9Z,12Z)); PC(18:1(9Z)/18:3(6Z,9Z,12Z)); PC(18:1(9Z)/18:3(9Z,12Z,15Z)); PC(18:1(9Z)/18:4(6Z,9Z,12Z,15Z)); PC(18:1(9Z)/20:0); PC(18:1(9Z)/20:1(11Z)); PC(18:1(9Z)/20:2(11Z,14Z)); PC(18:1(9Z)/20:3(5Z,8Z,11Z)); PC(18:1(9Z)/20:3(8Z,11Z,14Z)); PC(18:1(9Z)/20:4(5Z,8Z,11Z,14Z)); PC(18:1(9Z)/20:4(8Z,11Z,14Z,17Z)); PC(18:1(9Z)/20:5(5Z,8Z,11Z,14Z,17Z)); PC(18:1(9Z)/22:0); PC(18:1(9Z)/22:1(13Z)); PC(18:1(9Z)/22:2(13Z,16Z)); PC(18:1(9Z)/22:4(7Z,10Z,13Z,16Z)); PC(18:1(9Z)/22:5(4Z,7Z,10Z,13Z,16Z)); PC(18:1(9Z)/22:5(7Z,10Z,13Z,16Z,19Z)); PC(18:1(9Z)/22:6(4Z,7Z,10Z,13Z,16Z,19Z)); PC(18:1(9Z)/24:0); PC(18:1(9Z)/24:1(15Z)); PC(18:1(9Z)/P-16:0); PC(18:1(9Z)/P-18:0); PC(18:1(9Z)/P-18:1(11Z)); PC(18:1(9Z)/P-18:1(9Z)); PC(18:2(9Z,12Z)/14:0); PC(18:2(9Z,12Z)/14:1(9Z)); PC(18:2(9Z,12Z)/15:0); PC(18:2(9Z,12Z)/16:0); PC(18:2(9Z,12Z)/16:1(9Z)); PC(18:2(9Z,12Z)/18:0); PC(18:2(9Z,12Z)/18:1(11Z)); PC(18:2(9Z,12Z)/18:1(9Z)); PC(18:2(9Z,12Z)/18:2(9Z,12Z)); PC(18:2(9Z,12Z)/20:3(5Z,8Z,11Z)); PC(18:2(9Z,12Z)/18:3(6Z,9Z,12Z)); PC(18:2(9Z,12Z)/18:3(9Z,12Z,15Z)); PC(18:2(9Z,12Z)/18:4(6Z,9Z,12Z,15Z)); PC(18:2(9Z,12Z)/20:0); PC(18:2(9Z,12Z)/20:1(11Z)); PC(18:2(9Z,12Z)/20:2(11Z,14Z)); PC(18:2(9Z,12Z)/20:3(8Z,11Z,14Z)); PC(18:2(9Z,12Z)/20:4(5Z,8Z,11Z,14Z)); PC(18:2(9Z,12Z)/20:4(8Z,11Z,14Z,17Z)); PC(18:2(9Z,12Z)/20:5(5Z,8Z,11Z,14Z,17Z)); PC(18:2(9Z,12Z)/22:0); PC(18:2(9Z,12Z)/22:1(13Z)); PC(18:2(9Z,12Z)/22:2(13Z,16Z)); PC(18:2(9Z,12Z)/22:4(7Z,10Z,13Z,16Z)); PC(18:2(9Z,12Z)/22:5(4Z,7Z,10Z,13Z,16Z)); PC(18:2(9Z,12Z)/22:5(7Z,10Z,13Z,16Z,19Z)); PC(18:2(9Z,12Z)/22:6(4Z,7Z,10Z,13Z,16Z,19Z)); PC(18:2(9Z,12Z)/24:0); PC(18:2(9Z,12Z)/24:1(15Z)); PC(18:2(9Z,12Z)/P-16:0); PC(18:2(9Z,12Z)/P-18:0); PC(18:2(9Z,12Z)/P-18:1(11Z)); PC(18:2(9Z,12Z)/P-18:1(9Z)); PC(18:3(6Z,9Z,12Z)/14:0); PC(18:3(6Z,9Z,12Z)/14:1(9Z)); PC(18:3(6Z,9Z,12Z)/15:0); PC(18:3(6Z,9Z,12Z)/16:0); PC(18:3(6Z,9Z,12Z)/16:1(9Z)); PC(18:3(6Z,9Z,12Z)/18:0); PC(18:3(6Z,9Z,12Z)/18:1(11Z)); PC(18:3(6Z,9Z,12Z)/18:1(9Z)); PC(18:3(6Z,9Z,12Z)/18:2(9Z,12Z)); PC(18:3(6Z,9Z,12Z)/18:3(6Z,9Z,12Z)); PC(18:3(6Z,9Z,12Z)/18:3(9Z,12Z,15Z)); PC(18:3(6Z,9Z,12Z)/18:4(6Z,9Z,12Z,15Z)); PC(18:3(6Z,9Z,12Z)/20:0); PC(18:3(6Z,9Z,12Z)/20:1(11Z)); PC(18:3(6Z,9Z,12Z)/20:2(11Z,14Z)); PC(18:3(6Z,9Z,12Z)/20:3(5Z,8Z,11Z)); PC(18:3(6Z,9Z,12Z)/20:3(8Z,11Z,14Z)); PC(18:3(6Z,9Z,12Z)/20:4(5Z,8Z,11Z,14Z)); PC(18:3(6Z,9Z,12Z)/20:4(8Z,11Z,14Z,17Z)); PC(18:3(6Z,9Z,12Z)/20:5(5Z,8Z,11Z,14Z,17Z)); PC(18:3(6Z,9Z,12Z)/22:0); PC(18:3(6Z,9Z,12Z)/22:1(13Z)); PC(18:3(6Z,9Z,12Z)/22:2(13Z,16Z)); PC(18:3(6Z,9Z,12Z)/22:4(7Z,10Z,13Z,16Z)); PC(18:3(6Z,9Z,12Z)/22:5(4Z,7Z,10Z,13Z,16Z)); PC(18:3(6Z,9Z,12Z)/22:5(7Z,10Z,13Z,16Z,19Z)); PC(18:3(6Z,9Z,12Z)/22:6(4Z,7Z,10Z,13Z,16Z,19Z)); PC(18:3(6Z,9Z,12Z)/24:0); PC(18:3(6Z,9Z,12Z)/24:1(15Z)); PC(18:3(6Z,9Z,12Z)/P-16:0); PC(18:3(6Z,9Z,12Z)/P-18:0); PC(18:3(6Z,9Z,12Z)/P-18:1(11Z)); PC(18:3(6Z,9Z,12Z)/P-18:1(9Z)); PC(18:3(9Z,12Z,15Z)/14:0); PC(18:3(9Z,12Z,15Z)/14:1(9Z)); PC(18:3(9Z,12Z,15Z)/15:0); PC(18:3(9Z,12Z,15Z)/16:0); PC(18:3(9Z,12Z,15Z)/16:1(9Z)); PC(18:3(9Z,12Z,15Z)/18:0); PC(18:3(9Z,12Z,15Z)/18:1(11Z)); PC(18:3(9Z,12Z,15Z)/18:1(9Z)); PC(18:3(9Z,12Z,15Z)/18:2(9Z,12Z)); PC(18:3(9Z,12Z,15Z)/18:3(6Z,9Z,12Z)); PC(18:3(9Z,12Z,15Z)/18:3(9Z,12Z,15Z)); PC(18:3(9Z,12Z,15Z)/18:4(6Z,9Z,12Z,15Z)); PC(18:3(9Z,12Z,15Z)/20:0); PC(18:3(9Z,12Z,15Z)/20:1(11Z)); PC(18:3(9Z,12Z,15Z)/20:2(11Z,14Z)); PC(18:3(9Z,12Z,15Z)/20:3(5Z,8Z,11Z)); PC(18:3(9Z,12Z,15Z)/20:3(8Z,11Z,14Z)); PC(18:3(9Z,12Z,15Z)/20:4(5Z,8Z,11Z,14Z)); PC(18:3(9Z,12Z,15Z)/20:4(8Z,11Z,14Z,17Z)); PC(18:3(9Z,12Z,15Z)/20:5(5Z,8Z,11Z,14Z,17Z)); PC(18:3(9Z,12Z,15Z)/22:0); PC(18:3(9Z,12Z,15Z)/22:1(13Z)); PC(18:3(9Z,12Z,15Z)/22:2(13Z,16Z)); PC(18:3(9Z,12Z,15Z)/22:4(7Z,10Z,13Z,16Z)); PC(18:3(9Z,12Z,15Z)/22:5(4Z,7Z,10Z,13Z,16Z)); PC(18:3(9Z,12Z,15Z)/22:5(7Z,10Z,13Z,16Z,19Z)); PC(18:3(9Z,12Z,15Z)/22:6(4Z,7Z,10Z,13Z,16Z,19Z)); PC(18:3(9Z,12Z,15Z)/24:0); PC(18:3(9Z,12Z,15Z)/24:1(15Z)); PC(18:3(9Z,12Z,15Z)/P-16:0); PC(18:3(9Z,12Z,15Z)/P-18:0); PC(18:3(9Z,12Z,15Z)/P-18:1(11Z)); PC(18:3(9Z,12Z,15Z)/P-18:1(9Z)); PC(18:4(6Z,9Z,12Z,15Z)/14:0); PC(18:4(6Z,9Z,12Z,15Z)/14:1(9Z)); PC(18:4(6Z,9Z,12Z,15Z)/15:0); PC(18:4(6Z,9Z,12Z,15Z)/16:0); PC(18:4(6Z,9Z,12Z,15Z)/16:1(9Z)); PC(18:4(6Z,9Z,12Z,15Z)/18:0); PC(18:4(6Z,9Z,12Z,15Z)/18:1(11Z)); PC(18:4(6Z,9Z,12Z,15Z)/18:1(9Z)); PC(18:4(6Z,9Z,12Z,15Z)/18:2(9Z,12Z)); PC(18:4(6Z,9Z,12Z,15Z)/18:3(6Z,9Z,12Z)); PC(18:4(6Z,9Z,12Z,15Z)/18:3(9Z,12Z,15Z)); PC(18:4(6Z,9Z,12Z,15Z)/18:4(6Z,9Z,12Z,15Z)); PC(18:4(6Z,9Z,12Z,15Z)/20:0); PC(18:4(6Z,9Z,12Z,15Z)/20:1(11Z)); PC(18:4(6Z,9Z,12Z,15Z)/20:2(11Z,14Z)); PC(18:4(6Z,9Z,12Z,15Z)/20:3(5Z,8Z,11Z)); PC(18:4(6Z,9Z,12Z,15Z)/20:3(8Z,11Z,14Z)); PC(18:4(6Z,9Z,12Z,15Z)/20:4(5Z,8Z,11Z,14Z)); PC(18:4(6Z,9Z,12Z,15Z)/20:4(8Z,11Z,14Z,17Z)); PC(18:4(6Z,9Z,12Z,15Z)/20:5(5Z,8Z,11Z,14Z,17Z)); PC(18:4(6Z,9Z,12Z,15Z)/22:0); PC(18:4(6Z,9Z,12Z,15Z)/22:1(13Z)); PC(18:4(6Z,9Z,12Z,15Z)/22:2(13Z,16Z)); PC(18:4(6Z,9Z,12Z,15Z)/22:4(7Z,10Z,13Z,16Z)); PC(18:4(6Z,9Z,12Z,15Z)/22:5(4Z,7Z,10Z,13Z,16Z)); PC(18:4(6Z,9Z,12Z,15Z)/22:5(7Z,10Z,13Z,16Z,19Z)); PC(18:4(6Z,9Z,12Z,15Z)/22:6(4Z,7Z,10Z,13Z,16Z,19Z)); PC(18:4(6Z,9Z,12Z,15Z)/24:0); PC(18:4(6Z,9Z,12Z,15Z)/24:1(15Z)); PC(18:4(6Z,9Z,12Z,15Z)/P-16:0); PC(18:4(6Z,9Z,12Z,15Z)/P-18:0); PC(18:4(6Z,9Z,12Z,15Z)/P-18:1(11Z)); PC(18:4(6Z,9Z,12Z,15Z)/P-18:1(9Z)); PC(20:0/14:0); PC(20:0/14:1(9Z)); PC(20:0/15:0); PC(20:0/16:0); PC(20:0/16:1(9Z)); PC(20:0/18:0); PC(20:0/18:1(11Z)); PC(20:0/18:1(9Z)); PC(20:0/18:2(9Z,12Z)); PC(20:0/18:3(6Z,9Z,12Z)); PC(20:0/18:3(9Z,12Z,15Z)); PC(20:0/18:4(6Z,9Z,12Z,15Z)); PC(20:0/20:0); PC(20:0/20:1(11Z)); PC(20:0/20:2(11Z,14Z)); PC(20:0/20:3(5Z,8Z,11Z)); PC(20:0/20:3(8Z,11Z,14Z)); PC(20:0/20:4(5Z,8Z,11Z,14Z)); PC(20:0/20:4(8Z,11Z,14Z,17Z)); PC(20:0/20:5(5Z,8Z,11Z,14Z,17Z)); PC(20:0/22:0); PC(20:0/22:1(13Z)); PC(20:0/22:2(13Z,16Z)); PC(20:0/22:4(7Z,10Z,13Z,16Z)); PC(20:0/22:5(4Z,7Z,10Z,13Z,16Z)); PC(20:0/22:5(7Z,10Z,13Z,16Z,19Z)); PC(20:0/22:6(4Z,7Z,10Z,13Z,16Z,19Z)); PC(20:0/24:0); PC(20:0/24:1(15Z)); PC(20:0/P-16:0); PC(20:0/P-18:0); PC(20:0/P-18:1(11Z)); PC(20:0/P-18:1(9Z)); PC(20:1(11Z)/14:0); PC(20:1(11Z)/14:1(9Z)); PC(20:1(11Z)/15:0); PC(20:1(11Z)/16:0); PC(20:1(11Z)/16:1(9Z)); PC(20:1(11Z)/18:0); PC(20:1(11Z)/18:1(11Z)); PC(20:1(11Z)/18:1(9Z)); PC(20:1(11Z)/18:2(9Z,12Z)); PC(20:1(11Z)/18:3(6Z,9Z,12Z)); PC(20:1(11Z)/18:3(9Z,12Z,15Z)); PC(20:1(11Z)/18:4(6Z,9Z,12Z,15Z)); PC(20:1(11Z)/20:0); PC(20:1(11Z)/20:1(11Z)); PC(20:1(11Z)/20:2(11Z,14Z)); PC(20:1(11Z)/20:3(5Z,8Z,11Z)); PC(20:1(11Z)/20:3(8Z,11Z,14Z)); PC(20:1(11Z)/20:4(5Z,8Z,11Z,14Z)); PC(20:1(11Z)/20:4(8Z,11Z,14Z,17Z)); PC(20:1(11Z)/20:5(5Z,8Z,11Z,14Z,17Z)); PC(20:1(11Z)/22:0); PC(20:1(11Z)/22:1(13Z)); PC(20:1(11Z)/22:2(13Z,16Z)); PC(20:1(11Z)/22:4(7Z,10Z,13Z,16Z)); PC(20:1(11Z)/22:5(4Z,7Z,10Z,13Z,16Z)); PC(20:1(11Z)/22:5(7Z,10Z,13Z,16Z,19Z)); PC(20:1(11Z)/22:6(4Z,7Z,10Z,13Z,16Z,19Z)); PC(20:1(11Z)/24:0); PC(20:1(11Z)/24:1(15Z)); PC(20:1(11Z)/P-16:0); PC(20:1(11Z)/P-18:0); PC(20:1(11Z)/P-18:1(11Z)); PC(20:1(11Z)/P-18:1(9Z)); PC(20:2(11Z,14Z)/14:0); PC(20:2(11Z,14Z)/14:1(9Z)); PC(20:2(11Z,14Z)/15:0); PC(20:2(11Z,14Z)/16:0); PC(20:2(11Z,14Z)/16:1(9Z)); PC(20:2(11Z,14Z)/18:0); PC(20:2(11Z,14Z)/18:1(11Z)); PC(20:2(11Z,14Z)/18:1(9Z)); PC(20:2(11Z,14Z)/18:2(9Z,12Z)); PC(20:2(11Z,14Z)/18:3(6Z,9Z,12Z)); PC(20:2(11Z,14Z)/18:3(9Z,12Z,15Z)); PC(20:2(11Z,14Z)/18:4(6Z,9Z,12Z,15Z)); PC(20:2(11Z,14Z)/20:0); PC(20:2(11Z,14Z)/20:1(11Z)); PC(20:2(11Z,14Z)/20:2(11Z,14Z)); PC(20:2(11Z,14Z)/20:3(5Z,8Z,11Z)); PC(20:2(11Z,14Z)/20:3(8Z,11Z,14Z)); PC(20:2(11Z,14Z)/20:4(5Z,8Z,11Z,14Z)); PC(20:2(11Z,14Z)/20:4(8Z,11Z,14Z,17Z)); PC(20:2(11Z,14Z)/20:5(5Z,8Z,11Z,14Z,17Z)); PC(20:2(11Z,14Z)/22:0); PC(20:2(11Z,14Z)/22:1(13Z)); PC(20:2(11Z,14Z)/22:2(13Z,16Z)); PC(20:2(11Z,14Z)/22:4(7Z,10Z,13Z,16Z)); PC(20:2(11Z,14Z)/22:5(4Z,7Z,10Z,13Z,16Z)); PC(20:2(11Z,14Z)/22:5(7Z,10Z,13Z,16Z,19Z)); PC(20:2(11Z,14Z)/22:6(4Z,7Z,10Z,13Z,16Z,19Z)); PC(20:2(11Z,14Z)/24:0); PC(20:2(11Z,14Z)/24:1(15Z)); PC(20:2(11Z,14Z)/P-16:0); PC(20:2(11Z,14Z)/P-18:0); PC(20:2(11Z,14Z)/P-18:1(11Z)); PC(20:2(11Z,14Z)/P-18:1(9Z)); PC(20:3(5Z,8Z,11Z)/14:0); PC(20:3(5Z,8Z,11Z)/14:1(9Z)); PC(20:3(5Z,8Z,11Z)/15:0); PC(20:3(5Z,8Z,11Z)/16:0); PC(20:3(5Z,8Z,11Z)/16:1(9Z)); PC(20:3(5Z,8Z,11Z)/18:0); PC(20:3(5Z,8Z,11Z)/18:1(11Z)); PC(20:3(5Z,8Z,11Z)/18:1(9Z)); PC(20:3(5Z,8Z,11Z)/18:2(9Z,12Z)); PC(20:3(5Z,8Z,11Z)/18:3(6Z,9Z,12Z)); PC(20:3(5Z,8Z,11Z)/18:3(9Z,12Z,15Z)); PC(20:3(5Z,8Z,11Z)/18:4(6Z,9Z,12Z,15Z)); PC(20:3(5Z,8Z,11Z)/20:0); PC(20:3(5Z,8Z,11Z)/20:1(11Z)); PC(20:3(5Z,8Z,11Z)/20:2(11Z,14Z)); PC(20:3(5Z,8Z,11Z)/20:3(5Z,8Z,11Z)); PC(20:3(5Z,8Z,11Z)/20:3(8Z,11Z,14Z)); PC(20:3(5Z,8Z,11Z)/20:4(5Z,8Z,11Z,14Z)); PC(20:3(5Z,8Z,11Z)/20:4(8Z,11Z,14Z,17Z)); PC(20:3(5Z,8Z,11Z)/20:5(5Z,8Z,11Z,14Z,17Z)); PC(20:3(5Z,8Z,11Z)/22:0); PC(20:3(5Z,8Z,11Z)/22:1(13Z)); PC(20:3(5Z,8Z,11Z)/22:2(13Z,16Z)); PC(20:3(5Z,8Z,11Z)/22:4(7Z,10Z,13Z,16Z)); PC(20:3(5Z,8Z,11Z)/22:5(4Z,7Z,10Z,13Z,16Z)); PC(20:3(5Z,8Z,11Z)/22:5(7Z,10Z,13Z,16Z,19Z)); PC(20:3(5Z,8Z,11Z)/22:6(4Z,7Z,10Z,13Z,16Z,19Z)); PC(20:3(5Z,8Z,11Z)/24:0); PC(20:3(5Z,8Z,11Z)/24:1(15Z)); PC(20:3(5Z,8Z,11Z)/P-16:0); PC(20:3(5Z,8Z,11Z)/P-18:0); PC(20:3(5Z,8Z,11Z)/P-18:1(11Z)); PC(20:3(5Z,8Z,11Z)/P-18:1(9Z)); PC(20:3(8Z,11Z,14Z)/14:0); PC(20:3(8Z,11Z,14Z)/14:1(9Z)); PC(20:3(8Z,11Z,14Z)/15:0); PC(20:3(8Z,11Z,14Z)/16:0); PC(20:3(8Z,11Z,14Z)/16:1(9Z)); PC(20:3(8Z,11Z,14Z)/18:0); PC(20:3(8Z,11Z,14Z)/18:1(11Z)); PC(20:3(8Z,11Z,14Z)/18:1(9Z)); PC(20:3(8Z,11Z,14Z)/18:2(9Z,12Z)); PC(20:3(8Z,11Z,14Z)/18:3(6Z,9Z,12Z)); PC(20:3(8Z,11Z,14Z)/18:3(9Z,12Z,15Z)); PC(20:3(8Z,11Z,14Z)/18:4(6Z,9Z,12Z,15Z)); PC(20:3(8Z,11Z,14Z)/20:0); PC(20:3(8Z,11Z,14Z)/20:2(11Z,14Z)); PC(20:3(8Z,11Z,14Z)/20:3(5Z,8Z,11Z)); PC(20:3(8Z,11Z,14Z)/20:3(8Z,11Z,14Z)); PC(20:3(8Z,11Z,14Z)/20:4(5Z,8Z,11Z,14Z)); PC(20:3(8Z,11Z,14Z)/20:4(8Z,11Z,14Z,17Z)); PC(20:3(8Z,11Z,14Z)/20:5(5Z,8Z,11Z,14Z,17Z)); PC(20:3(8Z,11Z,14Z)/22:0); PC(20:3(8Z,11Z,14Z)/22:1(13Z)); PC(20:3(8Z,11Z,14Z)/22:2(13Z,16Z)); PC(20:3(8Z,11Z,14Z)/22:4(7Z,10Z,13Z,16Z)); PC(20:3(8Z,11Z,14Z)/22:5(4Z,7Z,10Z,13Z,16Z)); PC(20:3(8Z,11Z,14Z)/22:5(7Z,10Z,13Z,16Z,19Z)); PC(20:3(8Z,11Z,14Z)/22:6(4Z,7Z,10Z,13Z,16Z,19Z)); PC(20:3(8Z,11Z,14Z)/24:0); PC(20:3(8Z,11Z,14Z)/24:1(15Z)); PC(20:3(8Z,11Z,14Z)/P-16:0); PC(20:3(8Z,11Z,14Z)/P-18:0); PC(20:3(8Z,11Z,14Z)/P-18:1(11Z)); PC(20:3(8Z,11Z,14Z)/P-18:1(9Z)); PC(20:4(5Z,8Z,11Z,14Z)/14:0); PC(20:4(5Z,8Z,11Z,14Z)/14:1(9Z)); PC(20:4(5Z,8Z,11Z,14Z)/15:0); PC(20:4(5Z,8Z,11Z,14Z)/16:0); PC(20:4(5Z,8Z,11Z,14Z)/16:1(9Z)); PC(20:4(5Z,8Z,11Z,14Z)/18:0); PC(20:4(5Z,8Z,11Z,14Z)/18:1(11Z)); PC(20:4(5Z,8Z,11Z,14Z)/18:1(9Z)); PC(20:4(5Z,8Z,11Z,14Z)/18:2(9Z,12Z)); PC(20:4(5Z,8Z,11Z,14Z)/18:3(6Z,9Z,12Z)); PC(20:4(5Z,8Z,11Z,14Z)/18:3(9Z,12Z,15Z)); PC(20:4(5Z,8Z,11Z,14Z)/18:4(6Z,9Z,12Z,15Z)); PC(20:4(5Z,8Z,11Z,14Z)/20:0); PC(20:4(5Z,8Z,11Z,14Z)/20:1(11Z)); PC(20:4(5Z,8Z,11Z,14Z)/20:2(11Z,14Z)); PC(20:4(5Z,8Z,11Z,14Z)/20:3(5Z,8Z,11Z)); PC(20:4(5Z,8Z,11Z,14Z)/20:3(8Z,11Z,14Z)); PC(20:4(5Z,8Z,11Z,14Z)/20:4(5Z,8Z,11Z,14Z)); PC(20:4(5Z,8Z,11Z,14Z)/20:4(8Z,11Z,14Z,17Z)); PC(20:4(5Z,8Z,11Z,14Z)/20:5(5Z,8Z,11Z,14Z,17Z)); PC(20:4(5Z,8Z,11Z,14Z)/22:0); PC(20:4(5Z,8Z,11Z,14Z)/22:1(13Z)); PC(20:4(5Z,8Z,11Z,14Z)/22:2(13Z,16Z)); PC(20:4(5Z,8Z,11Z,14Z)/22:4(7Z,10Z,13Z,16Z)); PC(20:4(5Z,8Z,11Z,14Z)/22:5(4Z,7Z,10Z,13Z,16Z)); PC(20:4(5Z,8Z,11Z,14Z)/22:5(7Z,10Z,13Z,16Z,19Z)); PC(20:4(5Z,8Z,11Z,14Z)/22:6(4Z,7Z,10Z,13Z,16Z,19Z)); PC(20:4(5Z,8Z,11Z,14Z)/24:0); PC(20:4(5Z,8Z,11Z,14Z)/24:1(15Z)); PC(20:4(5Z,8Z,11Z,14Z)/P-16:0); PC(20:4(5Z,8Z,11Z,14Z)/P-18:0); PC(20:4(5Z,8Z,11Z,14Z)/P-18:1(11Z)); PC(20:4(5Z,8Z,11Z,14Z)/P-18:1(9Z)); PC(20:4(8Z,11Z,14Z,17Z)/14:0); PC(20:4(8Z,11Z,14Z,17Z)/14:1(9Z)); PC(20:4(8Z,11Z,14Z,17Z)/15:0); PC(20:4(8Z,11Z,14Z,17Z)/16:0); PC(20:4(8Z,11Z,14Z,17Z)/16:1(9Z)); PC(20:4(8Z,11Z,14Z,17Z)/18:0); PC(20:4(8Z,11Z,14Z,17Z)/18:1(11Z)); PC(20:4(8Z,11Z,14Z,17Z)/18:1(9Z)); PC(20:4(8Z,11Z,14Z,17Z)/18:2(9Z,12Z)); PC(20:4(8Z,11Z,14Z,17Z)/18:3(6Z,9Z,12Z)); PC(20:4(8Z,11Z,14Z,17Z)/18:3(9Z,12Z,15Z)); PC(20:4(8Z,11Z,14Z,17Z)/18:4(6Z,9Z,12Z,15Z)); PC(20:4(8Z,11Z,14Z,17Z)/20:0); PC(20:4(8Z,11Z,14Z,17Z)/20:1(11Z)); PC(20:4(8Z,11Z,14Z,17Z)/20:2(11Z,14Z)); PC(20:4(8Z,11Z,14Z,17Z)/20:3(5Z,8Z,11Z)); PC(20:4(8Z,11Z,14Z,17Z)/20:3(8Z,11Z,14Z)); PC(20:4(8Z,11Z,14Z,17Z)/20:4(5Z,8Z,11Z,14Z)); PC(20:4(8Z,11Z,14Z,17Z)/20:4(8Z,11Z,14Z,17Z)); PC(20:4(8Z,11Z,14Z,17Z)/20:5(5Z,8Z,11Z,14Z,17Z)); PC(20:4(8Z,11Z,14Z,17Z)/22:0); PC(20:4(8Z,11Z,14Z,17Z)/22:1(13Z)); PC(20:4(8Z,11Z,14Z,17Z)/22:2(13Z,16Z)); PC(20:4(8Z,11Z,14Z,17Z)/22:4(7Z,10Z,13Z,16Z)); PC(20:4(8Z,11Z,14Z,17Z)/22:5(4Z,7Z,10Z,13Z,16Z)); PC(20:4(8Z,11Z,14Z,17Z)/22:5(7Z,10Z,13Z,16Z,19Z)); PC(20:4(8Z,11Z,14Z,17Z)/22:6(4Z,7Z,10Z,13Z,16Z,19Z)); PC(20:4(8Z,11Z,14Z,17Z)/24:0); PC(20:4(8Z,11Z,14Z,17Z)/24:1(15Z)); PC(20:4(8Z,11Z,14Z,17Z)/P-16:0); PC(20:4(8Z,11Z,14Z,17Z)/P-18:0); PC(20:4(8Z,11Z,14Z,17Z)/P-18:1(11Z)); PC(20:4(8Z,11Z,14Z,17Z)/P-18:1(9Z)); PC(20:5(5Z,8Z,11Z,14Z,17Z)/14:0); PC(20:5(5Z,8Z,11Z,14Z,17Z)/14:1(9Z)); PC(20:5(5Z,8Z,11Z,14Z,17Z)/15:0); PC(20:5(5Z,8Z,11Z,14Z,17Z)/16:0); PC(20:5(5Z,8Z,11Z,14Z,17Z)/16:1(9Z)); PC(20:5(5Z,8Z,11Z,14Z,17Z)/18:0); PC(20:5(5Z,8Z,11Z,14Z,17Z)/18:1(11Z)); PC(20:5(5Z,8Z,11Z,14Z,17Z)/18:1(9Z)); PC(20:5(5Z,8Z,11Z,14Z,17Z)/18:2(9Z,12Z)); PC(20:5(5Z,8Z,11Z,14Z,17Z)/18:3(6Z,9Z,12Z)); PC(20:5(5Z,8Z,11Z,14Z,17Z)/18:3(9Z,12Z,15Z)); PC(20:5(5Z,8Z,11Z,14Z,17Z)/18:4(6Z,9Z,12Z,15Z)); PC(20:5(5Z,8Z,11Z,14Z,17Z)/20:0); PC(20:5(5Z,8Z,11Z,14Z,17Z)/20:1(11Z)); PC(20:5(5Z,8Z,11Z,14Z,17Z)/20:2(11Z,14Z)); PC(20:5(5Z,8Z,11Z,14Z,17Z)/20:3(5Z,8Z,11Z)); PC(20:5(5Z,8Z,11Z,14Z,17Z)/20:3(8Z,11Z,14Z)); PC(20:5(5Z,8Z,11Z,14Z,17Z)/20:4(5Z,8Z,11Z,14Z)); PC(20:5(5Z,8Z,11Z,14Z,17Z)/20:4(8Z,11Z,14Z,17Z)); PC(20:5(5Z,8Z,11Z,14Z,17Z)/20:5(5Z,8Z,11Z,14Z,17Z)); PC(20:5(5Z,8Z,11Z,14Z,17Z)/22:0); PC(20:5(5Z,8Z,11Z,14Z,17Z)/22:1(13Z)); PC(20:5(5Z,8Z,11Z,14Z,17Z)/22:2(13Z,16Z)); PC(20:5(5Z,8Z,11Z,14Z,17Z)/22:4(7Z,10Z,13Z,16Z)); PC(20:5(5Z,8Z,11Z,14Z,17Z)/22:5(4Z,7Z,10Z,13Z,16Z)); PC(20:5(5Z,8Z,11Z,14Z,17Z)/22:5(7Z,10Z,13Z,16Z,19Z)); PC(20:5(5Z,8Z,11Z,14Z,17Z)/22:6(4Z,7Z,10Z,13Z,16Z,19Z)); PC(20:5(5Z,8Z,11Z,14Z,17Z)/24:0); PC(20:5(5Z,8Z,11Z,14Z,17Z)/24:1(15Z)); PC(20:5(5Z,8Z,11Z,14Z,17Z)/P-16:0); PC(20:5(5Z,8Z,11Z,14Z,17Z)/P-18:0); PC(20:5(5Z,8Z,11Z,14Z,17Z)/P-18:1(11Z)); PC(20:5(5Z,8Z,11Z,14Z,17Z)/P-18:1(9Z)); PC(22:0/14:0); PC(22:0/14:1(9Z)); PC(22:0/15:0); PC(22:0/16:0); PC(22:0/16:1(9Z)); PC(22:0/18:0); PC(22:0/18:1(11Z)); PC(22:0/18:1(9Z)); PC(22:0/18:2(9Z,12Z)); PC(22:0/18:3(6Z,9Z,12Z)); PC(22:0/18:3(9Z,12Z,15Z)); PC(22:0/18:4(6Z,9Z,12Z,15Z)); PC(22:0/20:0); PC(22:0/20:1(11Z)); PC(22:0/20:2(11Z,14Z)); PC(22:0/20:3(5Z,8Z,11Z)); PC(22:0/20:3(8Z,11Z,14Z)); PC(22:0/20:4(5Z,8Z,11Z,14Z)); PC(22:0/20:4(8Z,11Z,14Z,17Z)); PC(22:0/20:5(5Z,8Z,11Z,14Z,17Z)); PC(22:0/22:0); PC(22:0/22:1(13Z)); PC(22:0/22:2(13Z,16Z)); PC(22:0/22:4(7Z,10Z,13Z,16Z)); PC(22:0/22:5(4Z,7Z,10Z,13Z,16Z)); PC(22:0/22:5(7Z,10Z,13Z,16Z,19Z)); PC(22:0/22:6(4Z,7Z,10Z,13Z,16Z,19Z)); PC(22:0/24:0); PC(22:0/24:1(15Z)); PC(22:0/P-16:0); PC(22:0/P-18:0); PC(22:0/P-18:1(11Z)); PC(22:0/P-18:1(9Z)); PC(22:1(13Z)/14:0); PC(22:1(13Z)/14:1(9Z)); PC(22:1(13Z)/15:0); PC(22:1(13Z)/16:0); PC(22:1(13Z)/16:1(9Z)); PC(22:1(13Z)/18:0); PC(22:1(13Z)/18:1(9Z)); PC(22:1(13Z)/18:2(9Z,12Z)); PC(22:1(13Z)/18:3(6Z,9Z,12Z)); PC(22:1(13Z)/18:3(9Z,12Z,15Z)); PC(22:1(13Z)/18:4(6Z,9Z,12Z,15Z)); PC(22:1(13Z)/20:0); PC(22:1(13Z)/20:1(11Z)); PC(22:1(13Z)/20:2(11Z,14Z)); PC(22:1(13Z)/20:3(5Z,8Z,11Z)); PC(22:1(13Z)/20:3(8Z,11Z,14Z)); PC(22:1(13Z)/20:4(5Z,8Z,11Z,14Z)); PC(22:1(13Z)/20:4(8Z,11Z,14Z,17Z)); PC(22:1(13Z)/20:5(5Z,8Z,11Z,14Z,17Z)); PC(22:1(13Z)/22:0); PC(22:1(13Z)/22:1(13Z)); PC(22:1(13Z)/22:2(13Z,16Z)); PC(22:1(13Z)/22:4(7Z,10Z,13Z,16Z)); PC(22:1(13Z)/22:5(4Z,7Z,10Z,13Z,16Z)); PC(22:1(13Z)/22:5(7Z,10Z,13Z,16Z,19Z)); PC(22:1(13Z)/22:6(4Z,7Z,10Z,13Z,16Z,19Z)); PC(22:1(13Z)/24:0); PC(22:1(13Z)/24:1(15Z)); PC(22:1(13Z)/P-16:0); PC(22:1(13Z)/P-18:0); PC(22:1(13Z)/P-18:1(11Z)); PC(22:1(13Z)/P-18:1(9Z)); PC(22:2(13Z,16Z)/14:0); PC(22:2(13Z,16Z)/14:1(9Z)); PC(22:2(13Z,16Z)/15:0); PC(22:2(13Z,16Z)/16:0); PC(22:2(13Z,16Z)/16:1(9Z)); PC(22:2(13Z,16Z)/18:0); PC(22:2(13Z,16Z)/18:1(11Z)); PC(22:2(13Z,16Z)/18:1(9Z)); PC(22:2(13Z,16Z)/18:2(9Z,12Z)); PC(22:2(13Z,16Z)/18:3(6Z,9Z,12Z)); PC(22:2(13Z,16Z)/18:3(9Z,12Z,15Z)); PC(22:2(13Z,16Z)/18:4(6Z,9Z,12Z,15Z)); PC(22:2(13Z,16Z)/20:0); PC(22:2(13Z,16Z)/20:1(11Z)); PC(22:2(13Z,16Z)/20:2(11Z,14Z)); PC(22:2(13Z,16Z)/20:3(5Z,8Z,11Z)); PC(22:2(13Z,16Z)/20:3(8Z,11Z,14Z)); PC(22:2(13Z,16Z)/20:4(5Z,8Z,11Z,14Z)); PC(22:2(13Z,16Z)/20:4(8Z,11Z,14Z,17Z)); PC(22:2(13Z,16Z)/20:5(5Z,8Z,11Z,14Z,17Z)); PC(22:2(13Z,16Z)/22:0); PC(22:2(13Z,16Z)/22:1(13Z)); PC(22:2(13Z,16Z)/22:2(13Z,16Z)); PC(22:2(13Z,16Z)/22:4(7Z,10Z,13Z,16Z)); PC(22:2(13Z,16Z)/22:5(4Z,7Z,10Z,13Z,16Z)); PC(22:2(13Z,16Z)/22:5(7Z,10Z,13Z,16Z,19Z)); PC(22:2(13Z,16Z)/22:6(4Z,7Z,10Z,13Z,16Z,19Z)); PC(22:2(13Z,16Z)/24:0); PC(22:2(13Z,16Z)/24:1(15Z)); PC(22:2(13Z,16Z)/P-16:0); PC(22:2(13Z,16Z)/P-18:0); PC(22:2(13Z,16Z)/P-18:1(11Z)); PC(22:2(13Z,16Z)/P-18:1(9Z)); PC(22:4(7Z,10Z,13Z,16Z)/14:0); PC(22:4(7Z,10Z,13Z,16Z)/14:1(9Z)); PC(22:4(7Z,10Z,13Z,16Z)/15:0)